One subsystem of Aliivibrio_salmonicida_A_NWS_MAG_00012__testmultiplegenomes.RAST.fbamodel (TheMEMOLab/SalmonMicrobialGenomeAtlas_SMGA), a genome-scale metabolic model of Aliivibrio salmonicida: 7 reactions and 5 genes.
The model file names no subsystems; reactions are grouped by the subsystem or pathway that their identifiers have in BiGG, VMH, KEGG or MetaCyc, so a group may be only a fragment of its pathway.

1. UDP-N-acetylmuramoyl-L-alanyl-D-glutamyl-L-lysine:alanyl-D-alanine, EC 6.3.2.10
   ATP + Ala-Ala + UDP-N-acetylmuramoyl-L-alanyl-gamma-D-glutamyl-L-lysine -> ADP + Phosphate + H+ + UDPMurAc(oyl-L-Ala-D-gamma-Glu-L-Lys-D-Ala-D-Ala)  (cytosol_0)
   Genes: Aliivibrio_salmonicida_A_NWS_MAG_00012__testmultiplegenomes.RAST.CDS.939

2. UDPMurAcoyl L Ala D gamma Glu L Lys D Ala D Ala undecaprenyl phosphate phospho N acetylmuramoyl pentapeptide transferase, EC 2.7.8.13
   Undecaprenylphosphate + UDPMurAc(oyl-L-Ala-D-gamma-Glu-L-Lys-D-Ala-D-Ala) <-> UMP + MurAc(oyl-L-Ala-D-gamma-Glu-L-Lys-D-Ala-D-Ala)-diphospho- undecaprenol  (cytosol_0)
   Genes: Aliivibrio_salmonicida_A_NWS_MAG_00012__testmultiplegenomes.RAST.CDS.938

3. UDP N acetylmuramoyl L alanyl gamma D glutamyl meso 2 6 diaminopimeloyl D alanyl D alanine undecaprenyl phosphate phospho N acetylmuramoyl pentapeptide transferase, EC 2.7.8.13
   Undecaprenylphosphate + UDP-N-acetylmuramoyl-L-alanyl-D-glutamyl-6-carboxy-L-lysyl-D-alanyl- D-alanine <-> UMP + Undecaprenyl-diphospho-N-acetylmuramoyl-L-alanyl-D-glutamyl-meso-2-6-diaminopimeloyl-D-alanyl-D-alanine  (cytosol_0)
   Genes: Aliivibrio_salmonicida_A_NWS_MAG_00012__testmultiplegenomes.RAST.CDS.938

4. UDP N acetyl D glucosamine undecaprenyl diphospho N acetylmuramoyl L alanyl gamma D glutamyl meso 2 6 diaminopimeloyl D alanyl D alanine 4 beta N acetylglucosaminlytransferase, EC 2.4.1.227
   UDP-N-acetylglucosamine + Undecaprenyl-diphospho-N-acetylmuramoyl-L-alanyl-D-glutamyl-meso-2-6-diaminopimeloyl-D-alanyl-D-alanine <-> UDP + Undecaprenyl-diphospho-N-acetylmuramoyl--N-acetylglucosamine-L-ala-D-glu-meso-2-6-diaminopimeloyl-D-ala-D-ala  (cytosol_0)
   Genes: Aliivibrio_salmonicida_A_NWS_MAG_00012__testmultiplegenomes.RAST.CDS.935

5. UDP N acetyl D glucosamine N acetyl alpha D muramyloyl L Ala gamma D Glu L Lys D Ala D Ala diphosphoundecaprenol 4 beta N acetylglucosaminlytransferase, EC 2.4.1.227
   UDP-N-acetylglucosamine + MurAc(oyl-L-Ala-D-gamma-Glu-L-Lys-D-Ala-D-Ala)-diphospho- undecaprenol <-> UDP + Undecaprenyl-diphospho-N-acetylmuramoyl-(N-acetylglucosamine)-L-alanyl-gamma-D-glutamyl-L-lysyl-D-alanyl-D-alanine  (cytosol_0)
   Genes: Aliivibrio_salmonicida_A_NWS_MAG_00012__testmultiplegenomes.RAST.CDS.935

6. Undecaprenyl diphospho N acetylmuramoyl N acetylglucosamine L alanyl gamma D glutamyl L lysyl D alanyl D alanine ammonia ligase ADP forming, EC 6.3.5.-
   ATP + NH3 + Undecaprenyl-diphospho-N-acetylmuramoyl-(N-acetylglucosamine)-L-alanyl-gamma-D-glutamyl-L-lysyl-D-alanyl-D-alanine -> ADP + Phosphate + H+ + Undecaprenyl-diphospho-N-acetylmuramoyl-(N-acetylglucosamine)-L-alanyl-D-isoglutaminyl-L-lysyl-D-alanyl-D-alanine  (cytosol_0)
   Genes: Aliivibrio_salmonicida_A_NWS_MAG_00012__testmultiplegenomes.RAST.CDS.1711

7. Undecaprenyl-diphosphate phosphohydrolase, EC 3.6.1.27
   H2O + Bactoprenyl diphosphate -> Phosphate + 2 H+ + Undecaprenylphosphate  (cytosol_0)
   Genes: Aliivibrio_salmonicida_A_NWS_MAG_00012__testmultiplegenomes.RAST.CDS.2088

Genes: Aliivibrio_salmonicida_A_NWS_MAG_00012__testmultiplegenomes.RAST.CDS.935, Aliivibrio_salmonicida_A_NWS_MAG_00012__testmultiplegenomes.RAST.CDS.938, Aliivibrio_salmonicida_A_NWS_MAG_00012__testmultiplegenomes.RAST.CDS.1711, Aliivibrio_salmonicida_A_NWS_MAG_00012__testmultiplegenomes.RAST.CDS.939, Aliivibrio_salmonicida_A_NWS_MAG_00012__testmultiplegenomes.RAST.CDS.2088

Subsystem: Peptidoglycan biosynthesis